Fatty Acid Degradation in Psychrobacter sp.
Subsystem of Psychrobacter_sp__S38_bc33__testmultiplegenomes_RAST_fbamodel_SEED_model (TheMEMOLab/SalmonMicrobialGenomeAtlas_SMGA), a genome-scale metabolic model of Psychrobacter sp.. It holds 12 reactions and 22 genes.
The model file names no subsystems; reactions are grouped by the subsystem or pathway that their identifiers have in BiGG, VMH, KEGG or MetaCyc, so a group may be only a fragment of its pathway.

1. Acetyl-CoA:acetyl-CoA C-acetyltransferase (rxn00178_c0), EC 2.3.1.9
   2 Acetyl-CoA => CoA + Acetoacetyl-CoA  (cytosol_0)
   Genes: (Psychrobacter_sp._S38_bc33__testmultiplegenomes.RAST.CDS.1414 or Psychrobacter_sp._S38_bc33__testmultiplegenomes.RAST.CDS.2886 or Psychrobacter_sp._S38_bc33__testmultiplegenomes.RAST.CDS.40) or (Psychrobacter_sp._S38_bc33__testmultiplegenomes.RAST.CDS.1414 or Psychrobacter_sp._S38_bc33__testmultiplegenomes.RAST.CDS.2119 or Psychrobacter_sp._S38_bc33__testmultiplegenomes.RAST.CDS.40 or Psychrobacter_sp._S38_bc33__testmultiplegenomes.RAST.CDS.839)

2. (S)-3-Hydroxybutanoyl-CoA:NAD+ oxidoreductase (rxn01451_c0), EC 1.1.1.211, 1.1.1.35
   NAD + (S)-3-Hydroxybutyryl-CoA <=> NADH + H+ + Acetoacetyl-CoA  (cytosol_0)
   Genes: (Psychrobacter_sp._S38_bc33__testmultiplegenomes.RAST.CDS.2887 or Psychrobacter_sp._S38_bc33__testmultiplegenomes.RAST.CDS.2433 or Psychrobacter_sp._S38_bc33__testmultiplegenomes.RAST.CDS.840 or Psychrobacter_sp._S38_bc33__testmultiplegenomes.RAST.CDS.39) or (Psychrobacter_sp._S38_bc33__testmultiplegenomes.RAST.CDS.1541 or Psychrobacter_sp._S38_bc33__testmultiplegenomes.RAST.CDS.2071 or Psychrobacter_sp._S38_bc33__testmultiplegenomes.RAST.CDS.1104 or Psychrobacter_sp._S38_bc33__testmultiplegenomes.RAST.CDS.177 or Psychrobacter_sp._S38_bc33__testmultiplegenomes.RAST.CDS.2887 or Psychrobacter_sp._S38_bc33__testmultiplegenomes.RAST.CDS.840)

3. (S)-3-Hydroxybutanoyl-CoA hydro-lyase (rxn02167_c0), EC 4.2.1.-, 4.2.1.17, 4.2.1.55
   (S)-3-Hydroxybutyryl-CoA => H2O + Crotonyl-CoA  (cytosol_0)
   Genes: (Psychrobacter_sp._S38_bc33__testmultiplegenomes.RAST.CDS.2887 or Psychrobacter_sp._S38_bc33__testmultiplegenomes.RAST.CDS.840 or Psychrobacter_sp._S38_bc33__testmultiplegenomes.RAST.CDS.1541 or Psychrobacter_sp._S38_bc33__testmultiplegenomes.RAST.CDS.2071 or Psychrobacter_sp._S38_bc33__testmultiplegenomes.RAST.CDS.1104 or Psychrobacter_sp._S38_bc33__testmultiplegenomes.RAST.CDS.177) or Psychrobacter_sp._S38_bc33__testmultiplegenomes.RAST.CDS.2794

4. Butanoyl-CoA:oxygen 2-oxidoreductase (rxn00872_c0), EC 1.3.3.6, 1.3.8.1, 1.3.99.-
   Crotonyl-CoA + FADH2 => FAD + H+ + Butyryl-CoA  (cytosol_0)
   Genes: (Psychrobacter_sp._S38_bc33__testmultiplegenomes.RAST.CDS.323 or Psychrobacter_sp._S38_bc33__testmultiplegenomes.RAST.CDS.2880 or Psychrobacter_sp._S38_bc33__testmultiplegenomes.RAST.CDS.41 or Psychrobacter_sp._S38_bc33__testmultiplegenomes.RAST.CDS.725 or Psychrobacter_sp._S38_bc33__testmultiplegenomes.RAST.CDS.1262 or Psychrobacter_sp._S38_bc33__testmultiplegenomes.RAST.CDS.2267) or Psychrobacter_sp._S38_bc33__testmultiplegenomes.RAST.CDS.2706

5. Octanoyl-CoA:oxygen 2-oxidoreductase (rxn02679_c0), EC 1.3.3.6, 1.3.99.-, 1.3.99.13
   FAD + H+ + Octanoyl-CoA <=> FADH2 + (2E)-Octenoyl-CoA  (cytosol_0)
   Genes: Psychrobacter_sp._S38_bc33__testmultiplegenomes.RAST.CDS.41 or Psychrobacter_sp._S38_bc33__testmultiplegenomes.RAST.CDS.2880 or Psychrobacter_sp._S38_bc33__testmultiplegenomes.RAST.CDS.323 or Psychrobacter_sp._S38_bc33__testmultiplegenomes.RAST.CDS.1262 or Psychrobacter_sp._S38_bc33__testmultiplegenomes.RAST.CDS.725 or Psychrobacter_sp._S38_bc33__testmultiplegenomes.RAST.CDS.2267

6. Lauroyl-CoA:(acceptor) 2,3-oxidoreductase (rxn02720_c0), EC 1.3.3.6, 1.3.99.-, 1.3.99.13
   FAD + H+ + Lauroyl-CoA <=> FADH2 + (2E)-Dodecenoyl-CoA  (cytosol_0)
   Genes: Psychrobacter_sp._S38_bc33__testmultiplegenomes.RAST.CDS.1262 or Psychrobacter_sp._S38_bc33__testmultiplegenomes.RAST.CDS.725 or Psychrobacter_sp._S38_bc33__testmultiplegenomes.RAST.CDS.2267 or Psychrobacter_sp._S38_bc33__testmultiplegenomes.RAST.CDS.41 or Psychrobacter_sp._S38_bc33__testmultiplegenomes.RAST.CDS.2880 or Psychrobacter_sp._S38_bc33__testmultiplegenomes.RAST.CDS.323

7. Decanoyl-CoA:(acceptor) 2,3-oxidoreductase (rxn03253_c0), EC 1.3.3.6, 1.3.99.-, 1.3.99.13
   FAD + H+ + Decanoyl-CoA <=> FADH2 + (2E)-Decenoyl-CoA  (cytosol_0)
   Genes: Psychrobacter_sp._S38_bc33__testmultiplegenomes.RAST.CDS.2880 or Psychrobacter_sp._S38_bc33__testmultiplegenomes.RAST.CDS.323 or Psychrobacter_sp._S38_bc33__testmultiplegenomes.RAST.CDS.41 or Psychrobacter_sp._S38_bc33__testmultiplegenomes.RAST.CDS.2267 or Psychrobacter_sp._S38_bc33__testmultiplegenomes.RAST.CDS.725 or Psychrobacter_sp._S38_bc33__testmultiplegenomes.RAST.CDS.1262

8. Glutaryl-CoA:(acceptor) 2,3-oxidoreductase (decarboxylating) (rxn01802_c0), EC 1.3.99.7
   FAD + H+ + Glutaryl-CoA => CO2 + Crotonyl-CoA + FADH2  (cytosol_0)
   Genes: (Psychrobacter_sp._S38_bc33__testmultiplegenomes.RAST.CDS.725 or Psychrobacter_sp._S38_bc33__testmultiplegenomes.RAST.CDS.1262 or Psychrobacter_sp._S38_bc33__testmultiplegenomes.RAST.CDS.2267 or Psychrobacter_sp._S38_bc33__testmultiplegenomes.RAST.CDS.323 or Psychrobacter_sp._S38_bc33__testmultiplegenomes.RAST.CDS.2880 or Psychrobacter_sp._S38_bc33__testmultiplegenomes.RAST.CDS.41) or Psychrobacter_sp._S38_bc33__testmultiplegenomes.RAST.CDS.112

9. Tetradecanoyl-CoA:(acceptor) 2,3-oxidoreductase (rxn02803_c0), EC 1.3.3.6, 1.3.99.-, 1.3.99.13
   FAD + H+ + Myristoyl-CoA <=> FADH2 + (2E)-Tetradecenoyl-CoA  (cytosol_0)
   Genes: Psychrobacter_sp._S38_bc33__testmultiplegenomes.RAST.CDS.41 or Psychrobacter_sp._S38_bc33__testmultiplegenomes.RAST.CDS.323 or Psychrobacter_sp._S38_bc33__testmultiplegenomes.RAST.CDS.2880 or Psychrobacter_sp._S38_bc33__testmultiplegenomes.RAST.CDS.2267 or Psychrobacter_sp._S38_bc33__testmultiplegenomes.RAST.CDS.1262 or Psychrobacter_sp._S38_bc33__testmultiplegenomes.RAST.CDS.725

10. (S)-3-Hydroxybutanoyl-CoA 3-epimerase (rxn02345_c0), EC 5.1.2.3
   (S)-3-Hydroxybutyryl-CoA <=> (R)-3-Hydroxybutanoyl-CoA  (cytosol_0)
   Genes: Psychrobacter_sp._S38_bc33__testmultiplegenomes.RAST.CDS.840 or Psychrobacter_sp._S38_bc33__testmultiplegenomes.RAST.CDS.39

11. Palmitoyl-CoA:oxygen 2-oxidoreductase (rxn00946_c0), EC 1.3.3.6, 1.3.8.9, 1.3.99.-
   FAD + H+ + Palmitoyl-CoA <=> FADH2 + (2E)-Hexadecenoyl-CoA  (cytosol_0)
   Genes: Psychrobacter_sp._S38_bc33__testmultiplegenomes.RAST.CDS.323 or Psychrobacter_sp._S38_bc33__testmultiplegenomes.RAST.CDS.2880 or Psychrobacter_sp._S38_bc33__testmultiplegenomes.RAST.CDS.41 or Psychrobacter_sp._S38_bc33__testmultiplegenomes.RAST.CDS.2267 or Psychrobacter_sp._S38_bc33__testmultiplegenomes.RAST.CDS.725 or Psychrobacter_sp._S38_bc33__testmultiplegenomes.RAST.CDS.1262

12. Hexanoyl-CoA:(acceptor) 2,3-oxidoreductase (rxn03251_c0), EC 1.3.3.6, 1.3.8.1, 1.3.99.-
   FAD + H+ + Hexanoyl-CoA <=> FADH2 + (2E)-Hexenoyl-CoA  (cytosol_0)
   Genes: (Psychrobacter_sp._S38_bc33__testmultiplegenomes.RAST.CDS.41 or Psychrobacter_sp._S38_bc33__testmultiplegenomes.RAST.CDS.2880 or Psychrobacter_sp._S38_bc33__testmultiplegenomes.RAST.CDS.323 or Psychrobacter_sp._S38_bc33__testmultiplegenomes.RAST.CDS.1262 or Psychrobacter_sp._S38_bc33__testmultiplegenomes.RAST.CDS.725 or Psychrobacter_sp._S38_bc33__testmultiplegenomes.RAST.CDS.2267) or Psychrobacter_sp._S38_bc33__testmultiplegenomes.RAST.CDS.2706

Genes: Psychrobacter_sp._S38_bc33__testmultiplegenomes.RAST.CDS.1414, Psychrobacter_sp._S38_bc33__testmultiplegenomes.RAST.CDS.2886, Psychrobacter_sp._S38_bc33__testmultiplegenomes.RAST.CDS.40, Psychrobacter_sp._S38_bc33__testmultiplegenomes.RAST.CDS.2119, Psychrobacter_sp._S38_bc33__testmultiplegenomes.RAST.CDS.839, Psychrobacter_sp._S38_bc33__testmultiplegenomes.RAST.CDS.2887, Psychrobacter_sp._S38_bc33__testmultiplegenomes.RAST.CDS.840, Psychrobacter_sp._S38_bc33__testmultiplegenomes.RAST.CDS.1541, Psychrobacter_sp._S38_bc33__testmultiplegenomes.RAST.CDS.2071, Psychrobacter_sp._S38_bc33__testmultiplegenomes.RAST.CDS.1104, Psychrobacter_sp._S38_bc33__testmultiplegenomes.RAST.CDS.177, Psychrobacter_sp._S38_bc33__testmultiplegenomes.RAST.CDS.2794, Psychrobacter_sp._S38_bc33__testmultiplegenomes.RAST.CDS.41, Psychrobacter_sp._S38_bc33__testmultiplegenomes.RAST.CDS.2880, Psychrobacter_sp._S38_bc33__testmultiplegenomes.RAST.CDS.323, Psychrobacter_sp._S38_bc33__testmultiplegenomes.RAST.CDS.1262, Psychrobacter_sp._S38_bc33__testmultiplegenomes.RAST.CDS.725, Psychrobacter_sp._S38_bc33__testmultiplegenomes.RAST.CDS.2267, Psychrobacter_sp._S38_bc33__testmultiplegenomes.RAST.CDS.2433, Psychrobacter_sp._S38_bc33__testmultiplegenomes.RAST.CDS.39, Psychrobacter_sp._S38_bc33__testmultiplegenomes.RAST.CDS.112, Psychrobacter_sp._S38_bc33__testmultiplegenomes.RAST.CDS.2706